SRR9205718.asm1 (Gibbons-Lab/2021_microbiome_course_data): Fatty Acid Degradation
Organism: an organism or community that the file does not name
6 reactions and 8 genes.
The model file names no subsystems; reactions are grouped by the subsystem or pathway that their identifiers have in BiGG, VMH, KEGG or MetaCyc, so a group may be only a fragment of its pathway.

reaction | equation | compartment | EC | gene rule | PMID
ACOAD1: Acyl-CoA dehydrogenase (butanoyl-CoA) | Crotonoyl-CoA + H+ + NADH → Butanoyl-CoA + NAD+ | cytosol | 1.3.1.44, 1.3.1.9, 1.3.99.2 | k141_171_50 | -
ACOAD2: Acyl-CoA dehydrogenase (hexanoyl-CoA) | H+ + Trans-Hex-2-enoyl-CoA + NADH ⇌ Hexanoyl-CoA (n-C6:0CoA) + NAD+ | cytosol | 1.3.1.44 | k141_171_50 | -
ACOAD3: Acyl-CoA dehydrogenase (octanoyl-CoA) | NAD+ + Octanoyl-CoA (n-C8:0CoA) ⇌ H+ + NADH + Trans-Oct-2-enoyl-CoA | cytosol | 1.3.99.3 | k141_171_50 | -
FACOAL140: Fatty acid  CoA ligase  tetradecanoate | ATP + CoA + Tetradecanoate (n-C14:0) → AMP + Diphosphate + Tetradecanoyl-CoA (n-C14:0CoA) | cytosol | - | k141_158_171 or k141_164_351 or k141_16_344 or k141_16_421 or k141_67_38 or k141_86_57 | -
ACOAD6: Acyl-CoA dehydrogenase (tetradecanoyl-CoA) | NAD+ + Tetradecanoyl-CoA (n-C14:0CoA) ⇌ H+ + NADH + Trans-Tetradec-2-enoyl-CoA | cytosol | 1.3.99.3 | k141_171_50 | -
HBCH | (S)-3-Hydroxybutanoyl-CoA + 4 H+ → Crotonyl-CoA + H2O | cytosol | - | k141_155_66 | -

Genes: k141_171_50, k141_158_171, k141_164_351, k141_16_344, k141_16_421, k141_67_38, k141_86_57, k141_155_66